Core_model_1_0_0_alpha (Toepfer-Lab/C3-C4_spectrum): L-isoleucine degradation I
Organism: an organism or community that the file does not name
5 reactions.

1. BRANCHED-CHAINAMINOTRANSFERILEU-RXN:Branched-chain amino acid aminotransferase, EC 2.6.1.42
   2-KETOGLUTARATE + L-Isoleucine ⇌ L-Glutamate + 2-KETO-3-METHYL-VALERATE  (mitochondrion)

2. 2KETO-3METHYLVALERATE-RXN:NIL
   CO-A + 2-KETO-3-METHYL-VALERATE + NAD → CARBON-DIOXIDE + 2-METHYL-BUTYRYL-COA + NADH  (mitochondrion)

3. BRANCHED-CHAINAMINOTRANSFERILEU-RXN:Branched-chain amino acid aminotransferase, EC 2.6.1.42
   L-Isoleucine + 2-KETOGLUTARATE ⇌ L-Glutamate + 2-KETO-3-METHYL-VALERATE  (plastid)

4. METHYLACETOACETYLCOATHIOL-RXN:Acetyl-CoA C-acyltransferase, EC 2.3.1.9
   2-METHYL-ACETO-ACETYL-COA + CO-A → ACETYL-COA + PROPIONYL-COA  (mitochondrion)

5. TIGLYLCOA-HYDROXY-RXN:Enoyl-CoA hydratase, EC 4.2.1.17
   (E)-2-methylcrotonoyl-CoA + H2O → 2-METHYL-3-HYDROXY-BUTYRYL-COA  (mitochondrion)